Folate transport and metabolism - Bifidobacterium adolescentis JCM 19861
KEGG pathway bfj04981
Organism: Bifidobacterium adolescentis JCM 19861 (Prokaryotes > Bacteria > Actinomycetota > Bifidobacterium)
Genes are placed on KEGG's reference pathway by orthology. The organism may not use every step.
Class: Organismal Systems > Digestive system

## Genes
- B19861_03840: dihydrofolate reductase [K00287; EC 1.5.1.3]
- glyA (B19861_10800): serine hydroxymethyltransferase [K00600; EC 2.1.2.1]
- B19861_03830: thymidylate synthase [K00560; EC 2.1.1.45]
